120 (SBRG/bigg_models): Glycolysis/Gluconeogenesis
Organism: an organism or community that the file does not name
22 reactions and 32 genes.

- D-Glycerate 2-phosphate <=> H2O + Phosphoenolpyruvate in the cytosol. Enolase (EC 4.2.1.11), encoded by c3344.
- H+ + Phosphoenolpyruvate + ADP => ATP + Pyruvate in the cytosol. Pyruvate kinase (EC 2.7.1.40), encoded by c2268 or c2071.
- Nicotinamide adenine dinucleotide + Pyruvate + Coenzyme A => Acetyl-CoA + CO2 + Nicotinamide adenine dinucleotide - reduced in the cytosol. Pyruvate dehydrogenase (EC 1.2.1, 1.2.1.51, 1.2.4.1), encoded by c0142 and aceF and c0145.
- H2O + ATP + Pyruvate => 2 H+ + Phosphoenolpyruvate + Phosphate + AMP in the cytosol. Phosphoenolpyruvate synthase (EC 2.7.9.2), encoded by c2098.
- H2O + D-Glucose 1-phosphate => Phosphate + D-Glucose in the periplasm. Glucose-1-phosphatase (EC 3.1.3.10), encoded by c1137.
- D-Glycerate 2-phosphate <=> 3-Phospho-D-glycerate in the cytosol. Phosphoglycerate mutase (EC 5.4.2.1, 5.4.2.11, 5.4.2.12), encoded by c4438 or c5482 or c0831.
- 3-Phospho-D-glycerate + ATP <=> ADP + 3-Phospho-D-glyceroyl phosphate in the cytosol. Phosphoglycerate kinase (EC 2.7.2.3), encoded by c3504.
- Glyceraldehyde 3-phosphate + Nicotinamide adenine dinucleotide + Phosphate <=> 3-Phospho-D-glyceroyl phosphate + Nicotinamide adenine dinucleotide - reduced + H+ in the cytosol. Glyceraldehyde-3-phosphate dehydrogenase (EC 1.2.1.12, 1.2.1.59), encoded by c2184.
- D-Fructose 6-phosphate <=> Glyceraldehyde 3-phosphate + Dihydroxyacetone in the cytosol. Fructose 6-phosphate aldolase (EC 4.1.2), encoded by c0910 or c4905.
- D-Fructose 1,6-bisphosphate <=> Glyceraldehyde 3-phosphate + Dihydroxyacetone phosphate in the cytosol. Fructose-bisphosphate aldolase (EC 4.1.2.13), encoded by c2623 or c2177 or c3503.
- Dihydroxyacetone phosphate <=> Glyceraldehyde 3-phosphate in the cytosol. Triose-phosphate isomerase (EC 5.3.1.1), encoded by c4871.
- H2O + D-Fructose 1,6-bisphosphate => D-Fructose 6-phosphate + Phosphate in the cytosol. Fructose-bisphosphatase (EC 3.1.3.11), encoded by c4877 or c5329 or yggF.
- ATP + D-Fructose 6-phosphate => H+ + D-Fructose 1,6-bisphosphate + ADP in the cytosol. Phosphofructokinase (EC 2.7.1.11), encoded by c4867 or c2121.
- D-Glucose 6-phosphate <=> D-Fructose 6-phosphate in the cytosol. Glucose-6-phosphate isomerase (EC 5.3.1.9), encoded by c4991.
- D-Glucose 6-phosphate + H2O => Phosphate + D-Glucose in the cytosol. Glucose-6-phosphate phosphatase (EC 3.1.3.58, 3.1.3.9), encoded by c0907.
- ATP + D-Glucose => H+ + D-Glucose 6-phosphate + ADP in the cytosol. Hexokinase (D-glucose:ATP) (EC 2.7.1.1, 2.7.1.2), encoded by c2927.
- Glycogen => branching glycogen in the cytosol. 1,4-alpha-glucan branching enzyme (glycogen -> bglycogen) (EC 2.4.1.18), encoded by c4219.
- branching glycogen + Phosphate => D-Glucose 1-phosphate in the cytosol. Glycogen phosphorylase (EC 2.4.1.1), encoded by c4194.
- H+ + ATP + D-Glucose 1-phosphate => ADPglucose + Diphosphate in the cytosol. Glucose-1-phosphate adenylyltransferase (EC 2.7.7.27), encoded by c4217.
- ADPglucose => Glycogen + H+ + ADP in the cytosol. Glycogen synthase (ADPGlc) (EC 2.4.1.21), encoded by c4216.
- Glycogen + Phosphate => D-Glucose 1-phosphate in the cytosol. Glycogen phosphorylase, encoded by c4194.
- branching glycogen => Glycogen in the cytosol. Glycogen debranching enzyme (bglycogen -> glycogen) (EC 2.4.1.18), encoded by c4218.